One subsystem of Pichia stipitis (Fxe/biomodels), a genome-scale metabolic model of Scheffersomyces stipitis: 55 reactions.

1. uptake of xylose
   D-Xylose [boundary] → D-xylose [extracellular]

2. Uptake of Inositol
   myo-inositol [boundary] → myo-Inositol [cytosol]

Boundary reactions, boundary, leaves the system: Oxygen; alpha-D-Glucose; NH3; Glycerol; L-Arabinose; D-Mannose; (R)-Lactate; (S)-Lactate; (S)(+)-Allantoin; Biotin; Cellobiose; Chitin; Ethanol; Nitrate; (9Z)-Octadecenoic acid; Orthophosphate; Pyruvate; Sulfate; D-Sorbitol; Sulfur; alpha,alpha-Trehalose; Acyl-carrier protein; beta-D-Fructose; CoA; Fe2+; Formate.

Boundary reactions, extracellular, leaves the system: CO2; Biomass; Ethanol; Urea; L-Tyrosine.

Boundary reactions, extracellular, both ways: Acetate; H2O.

Boundary reactions, boundary, both ways: L-Alanine; L-Proline; L-Methionine; L-Arginine; L-Lysine; L-Asparagine; L-Aspartate; L-Cysteine; L-Glutamine; L-Glutamate; Glycine; L-Histidine; L-Isoleucine; L-Leucine; L-Ornithine; L-Phenylalanine; L-Serine; L-Threonine; L-Tryptophan; L-Valine.

Subsystem: Exchange reaction